One subsystem of Path2Models BMID000000141312, a genome-scale metabolic model of Metallosphaera cuprina (strain Ar-4): 1 reaction and 1 gene.
The model assigns no subsystems; reactions are grouped by the KEGG pathway of their KEGG reaction, so a group may be only a fragment of its pathway. Arrows are two-way because the pipeline did not curate directions.

1. L-ribulose-5-phosphate 3-epimerase, EC 5.-.-.-, 5.1.3.1, 5.1.3.22
   L-xylulose 5-phosphate(2-) <=> L-ribulose 5-phosphate(2-)  (intracellular)
   Genes: MetaCyc_GHTI_1859_MONOMER

Subsystem: Ascorbate and aldarate metabolism